128944.3 (emmamglass/ProbioticsAndWomensHealth): Chloroalkane and chloroalkene degradation
Organism: Aerococcus urinaehominis
7 reactions and 8 genes.
The model file names no subsystems; reactions are grouped by the subsystem or pathway that their identifiers have in BiGG, VMH, KEGG or MetaCyc, so a group may be only a fragment of its pathway.
Identifiers like hhd:HBHAL_1329 are KEGG genes, often of other species, which seem to stand in for this genome's matching genes.

reaction | equation | compartment | EC | gene rule | PMID
rxn03598_c: Chloroacetaldehyde:NAD+ oxidoreductase | 2-Chloroethanal + H2O + NAD ⇌ Chloroacetic acid + NADH + 2 H+ | cytosol | 1.2.1.-, 1.2.1.3 | hhd:HBHAL_1329 or auh:AWM75_04260 | -
rxn03669_c: cis-1,3-Dichloropropene chlorohydrolase | cis-1,3-Dichloropropene + H2O ⇌ H+ + Cl- + cis-3-Chloro-2-propene-1-ol | cytosol | 3.8.1.5 | dia:Dtpsy_1592 | -
rxn03596_c: 1,2-Dichloroethane halidohydrolase | Dutch liquid + H2O ⇌ 2-Chloroethanol + H+ + Cl- | cytosol | 3.8.1.5 | dia:Dtpsy_1592 | -
rxn03668_c: trans-1,3-Dichloropropene chlorohydrolase | trans-1,3-Dichloropropene + H2O ⇌ trans-3-Chloro-2-propene-1-ol + H+ + Cl- | cytosol | 3.8.1.5 | dia:Dtpsy_1592 | -
rxn14089_c: cis-3-Chloro-2-propene-1-ol:NAD+ oxidoreductase | cis-3-Chloro-2-propene-1-ol + NAD ⇌ cis-3-Chloroallyl aldehyde + NADH + H+ | cytosol | 1.1.1.1 | auh:AWM75_01495 or rpc:RPC_2974 or auh:AWM75_01675 or auh:AWM75_07975 | -
rxn06890_c: rxn06890 | H2O + cis-3-Chloroallyl aldehyde → cis-3-Chloroacrylic acid + 3 H+ | cytosol | 1.2.1.3 | hhd:HBHAL_1329 or auh:AWM75_04260 | -
rxn06926_c: Reduced Ferredoxin:Acetylene Oxidoreductase (Atp-Hydrolysing) | Ethyne + H2O + ATP + H+ + Reducedferredoxin ⇌ Ethylene + ADP + Phosphate + Oxidizedferredoxin | cytosol | 1.18.6.1 | chd:Calhy_2145 | -